1262868.0 (lanl/friendlyNets): Biotin metabolism
Organism: Cryptobacterium sp. CAG:338
4 reactions.
The model file names no subsystems; reactions are grouped by the subsystem or pathway that their identifiers have in BiGG, VMH, KEGG or MetaCyc, so a group may be only a fragment of its pathway.

1. pimelyl-[acyl-carrier protein] methyl ester hydrolase (rxn16573_c0), EC 3.1.1.85
   O-[S-(6-methoxycarbonylhexanoyl)pantetheine-4'-phosphoryl]-L-serine(1-) residue + H2O -> 7-Hydroxy-7-oxoheptanoyl-[acyl-carrier protein] + Methanol  (cytosol)

2. RXN-11484 (rxn21864_c0), EC 2.3.1.47
   L-Alanine + H+ + 7-Hydroxy-7-oxoheptanoyl-[acyl-carrier protein] -> CO2 + 8-Amino-7-oxononanoate + ACP  (cytosol)

3. S-Adenosyl-L-methionine:8-amino-7-oxononanoate aminotransferase (rxn02312_c0), EC 2.6.1.62
   8-Amino-7-oxononanoate + S-Adenosyl-L-methionine -> 7-8-Diaminononanoate + S-Adenosyl-4-methylthio-2-oxobutanoate  (cytosol)

4. 7,8-Diaminononanoate:carbon-dioxide cyclo-ligase (rxn02277_c0), EC 6.3.3.3
   ATP + CO2 + 7-8-Diaminononanoate -> ADP + Phosphate + 3 H+ + Dethiobiotin  (cytosol)